propanoyl-CoA degradation II in an organism or community that the file does not name
Subsystem of output (mishakula-group/BioEMMA_article), a genome-scale metabolic model of an organism or community that the file does not name. It holds 15 reactions and 8 genes.

- 3-Hydroxypropanoyl-CoA ⇌ H2O + Acrylyl-CoA in the cytosol. 3-Hydroxypropionyl-CoA hydro-lyase (EC 4.2.1.17), encoded by (GJPNBCKF_01067 or GJPNBCKF_03124) and (GJPNBCKF_03970 or GJPNBCKF_03971).
- H2O + 3-Hydroxypropanoyl-CoA → 2 H+ + CoA + Hydracrylic acid in the cytosol. rxn02260 (EC 3.1.2.4), encoded by GJPNBCKF_03971.
- NAD + Hydracrylic acid ⇌ H+ + NADH + 3-Oxopropanoate in the cytosol. 3-hydroxypropanoate:NAD+ oxidoreductase (EC 1.1.1.59), encoded by GJPNBCKF_03332.
- NAD + CoA + 3-Oxopropanoate → CO2 + NADH + Acetyl-CoA in the cytosol. 3-Oxopropanoate:NAD+ oxidoreductase (decarboxylating, CoA-acetylating) (EC 1.2.1.18), encoded by GJPNBCKF_02933 or GJPNBCKF_03333 or GJPNBCKF_03979.
- NADP + CoA + 3-Oxopropanoate → CO2 + NADPH + Acetyl-CoA in the cytosol. 3-Oxopropanoate:NADP+ oxidoreductase (decarboxylating, CoA-acetylating) (EC 1.2.1.18), encoded by GJPNBCKF_02933 or GJPNBCKF_03333 or GJPNBCKF_03979.
- NADP + CoA + 3-Oxopropanoate ⇌ H+ + NADPH + Malonyl-CoA in the cytosol. 3-oxopropanoate:NADP+ oxidoreductase (CoA-malonylating) (EC 1.2.1.18), encoded by GJPNBCKF_02933 or GJPNBCKF_03333 or GJPNBCKF_03979.
- H2O + 3-Hydroxypropanoyl-CoA → 2 H+ + CoA + Hydracrylic acid in the cytosol. rxn02261 (EC 3.1.2.4), encoded by GJPNBCKF_03971.
- H2O + 3-Hydroxyisobutyryl-CoA → 2 H+ + CoA + 3-Hydroxyisobutyrate in the cytosol. 3-Hydroxy-2-methylpropanoyl-CoA hydrolase (EC 3.1.2.4), encoded by GJPNBCKF_03971.
- H2O + (S)-3-Hydroxyisobutyryl-CoA → H+ + CoA + 3-Hydroxyisobutyrate in the cytosol. (S)-3-Hydroxyisobutyryl-CoA hydrolase (EC 3.1.2.4), encoded by GJPNBCKF_03971.
- H+ + O2 + strcoa → H2O2 + (2E)-Octadecenoyl-CoA in the cytosol. acyl-CoA oxidase (octadecanoyl-CoA), peroxisomal (EC 1.3.3.6), no gene assigned.
- O2 + Palmitoyl-CoA → H2O2 + (2E)-Hexadecenoyl-CoA in the cytosol. acyl-CoA oxidase (hexadecanoyl-CoA), peroxisomal (EC 1.3.3.6), no gene assigned.
- O2 + Myristoyl-CoA → H2O2 + (2E)-Tetradecenoyl-CoA in the cytosol. acyl-CoA oxidase (EC 1.3.3.6), no gene assigned.
- O2 + Lauroyl-CoA → H2O2 + (2E)-Dodecenoyl-CoA in the cytosol. acyl-CoA oxidase (dodecanoyl-CoA), peroxisomal (EC 1.3.3.6), no gene assigned.
- O2 + Decanoyl-CoA → H2O2 + (2E)-Decenoyl-CoA in the cytosol. acyl-CoA oxidase (decanoyl-CoA), peroxisomal (EC 1.3.3.6), no gene assigned.
- H2O + 3-Hydroxyisobutyryl-CoA → 2 H+ + CoA + (2R)-3-hydroxy-2-methylpropanoate in the cytosol. 3-Hydroxy-2-methylpropanoyl-CoA hydrolase (EC 3.1.2.4), encoded by GJPNBCKF_03971.

Genes: GJPNBCKF_02933, GJPNBCKF_03333, GJPNBCKF_03979, GJPNBCKF_03332, GJPNBCKF_01067, GJPNBCKF_03124, GJPNBCKF_03970, GJPNBCKF_03971